Model Exported from COBRA Toolbox (emilpaulitz/PCM): starch degradation
Organism: Arabidopsis thaliana
4 reactions and 1 gene.

reaction | equation | compartment | EC | gene rule | PMID
amylase | H2O, water + Starch, X+5 glucose units => Maltose + Starch, X+3 glucose units | chloroplast | 3.2.1.1, 3.2.1.2 | - | -
disproportionating enzyme | Maltose + Starch, X+1 glucose units => Glucose + Starch, X+2 glucose units | chloroplast | 2.4.1.25 | LOC100381522 | -
disproportionating enzyme | Maltose + Starch, X+2 glucose units => Glucose + Starch, X+3 glucose units | chloroplast | 2.4.1.25 | LOC100381522 | -
disproportionating enzyme | 2 Starch, X+3 glucose units => Glucose + Starch, X+5 glucose units | chloroplast | 2.4.1.25 | LOC100381522 | -